Metabolic pathways - Anolis carolinensis (green anole) (part 13 of 13)
KEGG pathway acs01100
Organism: Anolis carolinensis (green anole) (Eukaryotes > Animals > Reptiles > Squamata)
Projected from a reference pathway through KEGG orthologs, so not all of it need apply to this organism.

Further reactions
GQ1balpha <=> GT1b. CMP-N-acetylneuraminate + GT1b <=> CMP + GQ1balpha (R05951). Catalysed by N-acetylgalactosaminide alpha-2,6-sialyltransferase (sialyltransferase 7F): st6galnac6.
GD1a <=> GM1b. CMP-N-acetylneuraminate + GM1b <=> CMP + GD1a (R05959, EC 2.4.3.7). Catalysed by N-acetylgalactosaminide alpha-2,6-sialyltransferase (sialyltransferase 7C): st6galnac3; N-acetylgalactosaminide alpha-2,6-sialyltransferase (sialyltransferase 7D): st6galnac4; N-acetylgalactosaminide alpha-2,6-sialyltransferase (sialyltransferase 7E): st6galnac5 (103279376); N-acetylgalactosaminide alpha-2,6-sialyltransferase (sialyltransferase 7F): st6galnac6.
Forssman antigen <=> Globoside. H2O + Forssman antigen <=> N-Acetyl-D-galactosamine + Globoside (R05966, EC 3.2.1.49). Catalysed by alpha-N-acetylgalactosaminidase: naga (100558544), 100561397.
Globo-H <=> Galactosylgloboside. GDP-L-fucose + Galactosylgloboside <=> GDP + Globo-H (R05968, EC 2.4.1.69). Catalysed by galactoside 2-L-fucosyltransferase 1/2: fut2.
Sialyl-3-paragloboside <=> IV3NeuAc,III3Fuc-nLc4Cer. GDP-L-fucose + Sialyl-3-paragloboside <=> GDP + IV3NeuAc,III3Fuc-nLc4Cer (R06075, EC 2.4.1.65, 2.4.1.-). Catalysed by galactoside 3(4)-fucosyltransferase 3: 100565215; galactoside alpha-1,3-fucosyltransferase 4: fut4; galactoside alpha-1,3-fucosyltransferase 7: fut7 (100552895).
Fuc-Lc4Cer <=> Lc4Cer. GDP-L-fucose + Lc4Cer <=> GDP + Fuc-Lc4Cer (R06155, EC 2.4.1.65). Catalysed by galactoside 3(4)-fucosyltransferase 3: 100565215.
Type IA glycolipid <=> ALeb glycolipid. GDP-L-fucose + Type IA glycolipid <=> GDP + ALeb glycolipid (R06162, EC 2.4.1.65). Catalysed by galactoside 3(4)-fucosyltransferase 3: 100565215.
L-Allothreonine <=> Glycine. L-Allothreonine <=> Glycine + Acetaldehyde (R06171, EC 4.1.2.48). Catalysed by threonine aldolase: 100564571.
Gal-TypeIIA glycolipid <=> Type IIIH glycolipid. GDP-L-fucose + Gal-TypeIIA glycolipid <=> GDP + Type IIIH glycolipid (R06031, EC 2.4.1.69). Catalysed by galactoside 2-L-fucosyltransferase 1/2: fut2.
20-HETE <=> Arachidonate. Arachidonate + [Reduced NADPH---hemoprotein reductase] + Oxygen <=> 20-HETE + [Oxidized NADPH---hemoprotein reductase] + H2O (R07041, EC 1.14.14.80). Catalysed by long-chain fatty acid omega-monooxygenase: 100557193.
11H-14,15-EETA <=> 15(S)-HPETE. 15(S)-HPETE <=> 11H-14,15-EETA (R07043, EC 1.14.14.1). Catalysed by cytochrome P450 family 2 subfamily C: 100552964, 100554667, 100560019, 100561903, 100562097, 100562300, 100562499, 100565059; cytochrome P450 family 2 subfamily J: 100567522.
15(S)-HPETE <=> (15S)-15-Hydroxy-5,8,11-cis-13-trans-eicosatetraenoate. 2 Glutathione + 15(S)-HPETE <=> Glutathione disulfide + (15S)-15-Hydroxy-5,8,11-cis-13-trans-eicosatetraenoate + H2O (R07035, EC 1.11.1.12). Catalysed by phospholipid-hydroperoxide glutathione peroxidase: gpx4.
15(S)-HPETE <=> 15H-11,12-EETA (R07042, EC 1.14.14.1). Catalysed by cytochrome P450 family 2 subfamily C: 100552964, 100554667, 100560019, 100561903, 100562097, 100562300, 100562499, 100565059; cytochrome P450 family 2 subfamily J: 100567522.
15H-11,12-EETA <=> 11,12,15-THETA. 15H-11,12-EETA + H2O <=> 11,12,15-THETA (R07044, EC 1.14.14.1). Catalysed by cytochrome P450 family 2 subfamily J: 100567522.
11H-14,15-EETA <=> 11,14,15-THETA. 11H-14,15-EETA + H2O <=> 11,14,15-THETA (R07045, EC 1.14.14.1). Catalysed by cytochrome P450 family 2 subfamily J: 100567522.
19(S)-HETE <=> Arachidonate. Arachidonate + [Reduced NADPH---hemoprotein reductase] + Oxygen <=> 19(S)-HETE + [Oxidized NADPH---hemoprotein reductase] + H2O (R07046, EC 1.14.14.1, 1.14.14.80). Catalysed by cytochrome P450 family 2 subfamily J: 100567522; long-chain fatty acid omega-monooxygenase: 100557193.
9(10)-EpOME <=> Linoleate. Linoleate + Oxygen + NADPH + H+ <=> 9(10)-EpOME + NADP+ + H2O (R07055, EC 1.14.14.1). Catalysed by cytochrome P450 family 2 subfamily C: 100552964, 100554667, 100560019, 100561903, 100562097, 100562300, 100562499, 100565059; cytochrome P450 family 2 subfamily J: 100567522; cytochrome P450 family 3 subfamily A: 100555955, 100557851, 100558240, 100558437.
12(13)-EpOME <=> Linoleate. Linoleate + Oxygen + NADPH + H+ <=> 12(13)-EpOME + NADP+ + H2O (R07056, EC 1.14.14.1). Catalysed by cytochrome P450 family 2 subfamily C: 100552964, 100554667, 100560019, 100561903, 100562097, 100562300, 100562499, 100565059; cytochrome P450 family 2 subfamily J: 100567522; cytochrome P450 family 3 subfamily A: 100555955, 100557851, 100558240, 100558437.
1-(1-Alkenyl)-sn-glycero-3-phosphoethanolamine <=> O-1-Alk-1-enyl-2-acyl-sn-glycero-3-phosphoethanolamine. O-1-Alk-1-enyl-2-acyl-sn-glycero-3-phosphoethanolamine + H2O <=> 1-(1-Alkenyl)-sn-glycero-3-phosphoethanolamine + Carboxylate (R07379, EC 3.1.1.4). Catalysed by secretory phospholipase A2: 100551783, pla2g3, pla2g1b, pla2g12a, pla2g12b, 100568079, 100568171, 103278993, proca1; phospholipase B1, membrane-associated: plb1, 103283043; cytosolic phospholipase A2: pla2g4a, pla2g4f, 100560615, 100560813, 100561010, 100561210, 100561409, 100561608, pla2g4b, 100562400, 100567537, 100567732, pla2g4c, 107982241; HRAS-like suppressor 3: 100562084, 100562853, 100563278, 100563610, 100563834, 103278954.
1-(1-Alkenyl)-sn-glycero-3-phosphoethanolamine <=> 1-(1-Alkenyl)-sn-glycerol. 1-(1-Alkenyl)-sn-glycero-3-phosphoethanolamine + H2O <=> 1-(1-Alkenyl)-sn-glycerol + Ethanolamine phosphate (R07380, EC 3.1.4.-). Catalysed by ectonucleotide pyrophosphatase/phosphodiesterase family member 6: enpp6 (100559791).
1-(1-Alkenyl)-sn-glycero-3-phosphoethanolamine <=> 1-(1-Alkenyl)-sn-glycero-3-phosphate. 1-(1-Alkenyl)-sn-glycero-3-phosphoethanolamine + H2O <=> 1-(1-Alkenyl)-sn-glycero-3-phosphate + Ethanolamine (R07388, EC 3.1.4.39). Catalysed by ectonucleotide pyrophosphatase/phosphodiesterase family member 2: enpp2 (100564269); lysophospholipase D: gdpd3 (100557904), gdpd1 (100565472).
4-Fluoromuconolactone <=> 2-Maleylacetate. 4-Fluoromuconolactone + H2O <=> 2-Maleylacetate + Hydrofluoric acid (R08121, EC 3.1.1.45). Catalysed by carboxymethylenebutenolidase: 100558735.
9-cis-Retinol <=> 9-cis-Retinal. 9-cis-Retinol + NAD+ <=> 9-cis-Retinal + NADH + H+ (R08382, EC 1.1.1.315). Catalysed by 11-cis-retinol dehydrogenase / 3alpha-hydroxysteroid dehydrogenase: rdh5.
9-cis-Retinal <=> 9-cis-Retinoic acid. 9-cis-Retinal + Oxygen + H2O <=> 9-cis-Retinoic acid + Hydrogen peroxide (R08384, EC 1.2.3.1). Catalysed by aldehyde oxidase: 100565091, 100565481, 100565681, 100565879.
9-cis-Retinal <=> 9-cis-Retinoic acid. 9-cis-Retinal + NAD+ + H2O <=> 9-cis-Retinoic acid + NADH + H+ (R08385, EC 1.2.1.36). Catalysed by retinal dehydrogenase: aldh1a3, aldh1a2, aldh1a1.
9-cis-Retinol <=> 9-cis-Retinal. 9-cis-Retinol + NADP+ <=> 9-cis-Retinal + NADPH + H+ (R08383, EC 1.1.1.-). Catalysed by dehydrogenase/reductase SDR family member 4: 100553479; retinol dehydrogenase 12: 100556987, 100557184, 100557378, 100557577.
N-Acetyl-D-galactosamine <=> N-Acetyl-alpha-D-galactosamine 1-phosphate. N-Acetyl-D-galactosamine + ATP <=> N-Acetyl-alpha-D-galactosamine 1-phosphate + ADP (R08967, EC 2.7.1.157). Catalysed by N-acetylgalactosamine kinase: galk2 (100560349).
Links Long-chain acyl-CoA and CoA. Long-chain acyl-CoA + H2O <=> Long-chain fatty acid + CoA (R09450, EC 3.1.2.2). Catalysed by acyl-coenzyme A thioesterase 1/2/4: 100557659, 100557857, 100562595; acyl-coenzyme A thioesterase THEM4: them4 (100564032); acyl-coenzyme A thioesterase 7: acot7; acyl-coenzyme A thioesterase MBLAC2: mblac2 (100560032).
FADH2 <=> FAD. FAD + NADPH + H+ <=> FADH2 + NADP+ (R09520, EC 1.5.1.30). Catalysed by biliverdin reductase / flavin reductase: blvrb.
Phosphatidylinositol-3,4,5-trisphosphate <=> 1-Phosphatidyl-1D-myo-inositol 3,4-bisphosphate. Phosphatidylinositol-3,4,5-trisphosphate + H2O <=> 1-Phosphatidyl-1D-myo-inositol 3,4-bisphosphate + Orthophosphate (R09827, EC 3.1.3.36, 3.1.3.86). Catalysed by inositol polyphosphate 5-phosphatase INPP5B/F: inpp5b, ocrl; phosphatidylinositol-3,4,5-trisphosphate 5-phosphatase 1: inpp5d (100561031); phosphatidylinositol-3,4,5-trisphosphate 5-phosphatase 2: inppl1 (100556812); inositol polyphosphate 5-phosphatase INPP5E: inpp5e; synaptojanin: synj2, synj1.
Leukotriene C4 <=> Leukotriene D4. Leukotriene C4 + H2O <=> Leukotriene D4 + L-Glutamate (R09875, EC 3.4.19.14). Catalysed by gamma-glutamyltranspeptidase / glutathione hydrolase / leukotriene-C4 hydrolase: ggt1, ggt5.
2,3-Epoxymenaquinone <=> Menaquinol. 2,3-Epoxymenaquinone + Gla protein + H2O <=> Menaquinol + Gla protein precursor + CO2 + Oxygen (R09991, EC 4.1.1.90). Catalysed by vitamin K-dependent gamma-carboxylase: ggcx.
2,3-Epoxymenaquinone <=> Menaquinone. 2,3-Epoxymenaquinone + Dithiothreitol <=> Menaquinone + Oxidized dithiothreitol + H2O (R09992, EC 1.17.4.4). Catalysed by vitamin-K-epoxide reductase (warfarin-sensitive): vkorc1.
Linamarin <=> Acetone cyanohydrin. Linamarin + H2O <=> Acetone cyanohydrin + beta-D-Glucose (R10040, EC 3.2.1.21). Catalysed by beta-glucosidase: 103280967; beta-glucosidase: lctl.
N-Acetylaspartylglutamylglutamate <=> N-Acetylaspartylglutamate. N-Acetylaspartylglutamylglutamate + H2O <=> N-Acetylaspartylglutamate + L-Glutamate (R10688, EC 3.4.17.21). Catalysed by glutamate carboxypeptidase II (folate hydrolase 1): 100551729.
N-Acetylaspartylglutamate <=> N-Acetyl-L-aspartate. ATP + N-Acetyl-L-aspartate + L-Glutamate <=> ADP + Orthophosphate + N-Acetylaspartylglutamate (R10678, EC 6.3.2.41). Catalysed by beta-citrylglutamate/N-acetylaspartylglutamate synthase: rimklb.
N-Acetylaspartylglutamate <=> N-Acetyl-L-aspartate. N-Acetylaspartylglutamate + H2O <=> N-Acetyl-L-aspartate + L-Glutamate (R10687, EC 3.4.17.21). Catalysed by glutamate carboxypeptidase II (folate hydrolase 1): 100551729.
Very-long-chain (3R)-3-hydroxyacyl-CoA <=> Very-long-chain 3-oxoacyl-CoA. Very-long-chain (3R)-3-hydroxyacyl-CoA + NADP+ <=> Very-long-chain 3-oxoacyl-CoA + NADPH + H+ (R10826, EC 1.1.1.330). Catalysed by 17beta-estradiol 17-dehydrogenase / very-long-chain 3-oxoacyl-CoA reductase: hsd17b12, 100558055, 100566456, 103277978, 103282816.
Very-long-chain (3R)-3-hydroxyacyl-CoA <=> Very-long-chain trans-2,3-dehydroacyl-CoA. Very-long-chain (3R)-3-hydroxyacyl-CoA <=> Very-long-chain trans-2,3-dehydroacyl-CoA + H2O (R10827, EC 4.2.1.134). Catalysed by very-long-chain (3R)-3-hydroxyacyl-CoA dehydratase: hacd2 (100554600), hacd3 (100555369), hacd4 (100559315), hacd1 (100562288).
1-Phosphatidyl-1D-myo-inositol 3,5-bisphosphate <=> 1-Phosphatidyl-1D-myo-inositol 5-phosphate. 1-Phosphatidyl-1D-myo-inositol 3,5-bisphosphate + H2O <=> 1-Phosphatidyl-1D-myo-inositol 5-phosphate + Orthophosphate (R10928, EC 3.1.3.95). Catalysed by myotubularin: mtm1; myotubularin-related protein 1/2: mtmr2 (100556577), mtmr1 (100564667); myotubularin-related protein 3/4: mtmr4 (100567629); myotubularin-related protein 6/7/8: mtmr8 (100553091), mtmr7 (100554881), mtmr6 (100556135); myotubularin-related protein 14: mtmr14 (100554543).
1-Phosphatidyl-1D-myo-inositol 5-phosphate <=> 1-Phosphatidyl-D-myo-inositol 4,5-bisphosphate. ATP + 1-Phosphatidyl-1D-myo-inositol 5-phosphate <=> ADP + 1-Phosphatidyl-D-myo-inositol 4,5-bisphosphate (R05803, EC 2.7.1.149). Catalysed by 1-phosphatidylinositol-5-phosphate 4-kinase: pip4k2a (100552595), pip4k2b (100557825), pip4k2c (100567083).
(S)-2-Aminobutanoate <=> 2-Oxobutanoate. (S)-2-Aminobutanoate + 2-Oxoglutarate <=> 2-Oxobutanoate + L-Glutamate (R10991, EC 2.6.1.42). Catalysed by branched-chain amino acid aminotransferase: bcat1, bcat2.
(S)-2-Aminobutanoate <=> 2-Oxobutanoate. L-Alanine + 2-Oxobutanoate <=> Pyruvate + (S)-2-Aminobutanoate (R10992, EC 2.6.1.44). Catalysed by alanine-glyoxylate transaminase / (R)-3-amino-2-methylpropionate-pyruvate transaminase: agxt2.
(S)-2-Aminobutanoate <=> gamma-L-Glutamyl-L-2-aminobutyrate. ATP + L-Glutamate + (S)-2-Aminobutanoate <=> ADP + Orthophosphate + gamma-L-Glutamyl-L-2-aminobutyrate (R10993, EC 6.3.2.2). Catalysed by glutamate---cysteine ligase catalytic subunit: gclc; glutamate---cysteine ligase regulatory subunit: gclm.
gamma-L-Glutamyl-L-2-aminobutyrate <=> Ophthalmate. ATP + gamma-L-Glutamyl-L-2-aminobutyrate + Glycine <=> ADP + Orthophosphate + Ophthalmate (R10994, EC 6.3.2.3). Catalysed by glutathione synthase: gss.
1-Phosphatidyl-1D-myo-inositol 3,5-bisphosphate <=> 1-Phosphatidyl-1D-myo-inositol 3-phosphate. 1-Phosphatidyl-1D-myo-inositol 3,5-bisphosphate + H2O <=> 1-Phosphatidyl-1D-myo-inositol 3-phosphate + Orthophosphate (R12124, EC 3.1.3.-). Catalysed by phosphatidylinositol 3,5-bisphosphate 5-phosphatase: fig4 (100563516).
Polyprenol <=> Dolichol. Dolichol + NADP+ <=> Polyprenol + NADPH + H+ (R12299, EC 1.3.1.94). Catalysed by 3-oxo-5-alpha-steroid 4-dehydrogenase 3 / polyprenol reductase: srd5a3, 103282902.
Dolichol <=> Dolichyl phosphate. CTP + Dolichol <=> CDP + Dolichyl phosphate (R01018, EC 2.7.1.108). Catalysed by dolichol kinase: dolk (100567828).
Dolichol <=> Dolichal. Dolichol + NADP+ <=> Dolichal + NADPH + H+ (R13403, EC 1.1.1.441). Catalysed by polyprenol dehydrogenase [NAD(P)H]: zbed1 (100557092).
Dolichal <=> ditrans,polycis-Polyprenal. Dolichal + NADP+ <=> ditrans,polycis-Polyprenal + NADPH + H+ (R13444, EC 1.3.1.94). Catalysed by 3-oxo-5-alpha-steroid 4-dehydrogenase 3 / polyprenol reductase: srd5a3, 103282902.
C22972 <=> C22966 + Hexadecanoic acid. C22972 + H2O <=> C22966 + Hexadecanoic acid (R12687, EC 3.-.-.-). Catalysed by GPI inositol-deacylase: pgap1.
C22966 <=> C22967. C22966 + H2O <=> C22967 + Unsaturated fatty acid (R13395, EC 3.1.1.-). Catalysed by post-GPI attachment to proteins factor 3: pgap3.
Daidzin <=> Daidzein. Daidzin + H2O <=> Daidzein + beta-D-Glucose (R13051, EC 3.2.1.21). Catalysed by beta-glucosidase: 103280967; beta-glucosidase: lctl.
Sialyl-3-paragloboside <=> IV4GalNAcb-SPG ganglioside. Sialyl-3-paragloboside + UDP-N-acetyl-D-galactosamine <=> IV4GalNAcb-SPG ganglioside + UDP (R13169, EC 2.4.1.165). Catalysed by beta-1,4-N-acetylgalactosaminyltransferase 2: b4galnt2 (100552596), 100565535.
Type II A antigen <=> III3,IV2Fuca,IV3GalNAca-nLc4-Cer. Type II A antigen + GDP-L-fucose <=> III3,IV2Fuca,IV3GalNAca-nLc4-Cer + GDP (R13173, EC 2.4.1.65). Catalysed by galactoside 3(4)-fucosyltransferase 3: 100565215.
(GlcN)1 (Man)3 (EtN)2 (P)2 (protein)1 (Ino-P)1 <=> (GalNAc)1 (GlcN)1 (Man)3 (EtN)2 (P)2 (protein)1 (Ino-P)1. UDP-N-acetyl-D-galactosamine + G13046 <=> UDP + G13350 (R13390). Catalysed by post-GPI attachment to proteins factor 4: pgap4 (100558000).
(GalNAc)1 (GlcN)1 (Man)3 (EtN)2 (P)2 (protein)1 (Ino-P)1 <=> (Gal)1 (GalNAc)1 (GlcN)1 (Man)3 (EtN)2 (P)2 (protein)1 (Ino-P)1. UDP-D-galactose + G13350 <=> UDP + G13351 (R13391, EC 2.4.1.62). Catalysed by ganglioside galactosyltransferase: 103280835, 103280836, b3galt4.
Polyprenol <=> ditrans,polycis-Polyprenal. Polyprenol + NAD+ <=> ditrans,polycis-Polyprenal + NADH + H+ (R13402, EC 1.1.1.441). Catalysed by polyprenol dehydrogenase [NAD(P)H]: zbed1.
Acyl-[acyl-carrier protein] + Malonyl-[acyl-carrier protein] <=> 3-Oxoacyl-[acyl-carrier protein] + CO2 + Acyl-carrier protein (R02768, EC 2.3.1.179). Catalysed by 3-oxoacyl-[acyl-carrier-protein] synthase II: oxsm.

Other genes on the map
100565991: ubiquinol-cytochrome c reductase iron-sulfur subunit [K00411; EC 7.1.1.8]
CYTB (6385978): ubiquinol-cytochrome c reductase cytochrome b subunit [K00412]
100564554: ubiquinol-cytochrome c reductase cytochrome c1 subunit [K00413]
100558006: cytochrome b-c1 complex subunit 1, mitochondrial [K00414]
100568017: cytochrome b-c1 complex subunit 2, mitochondrial [K00415]
100560644: ubiquinol-cytochrome c reductase subunit 6 [K00416]
100564580: ubiquinol-cytochrome c reductase subunit 7 [K00417]
100563690: ubiquinol-cytochrome c reductase subunit 8 [K00418]
100559626: ubiquinol-cytochrome c reductase subunit 9 [K00419]
scd (100564278): stearoyl-CoA desaturase [K00507; EC 1.14.19.1]
scd5 (103278919): stearoyl-CoA desaturase 5 [K00507; EC 1.14.19.1]
100556963: galactosylgalactosylxylosylprotein 3-beta-glucuronosyltransferase 1 [K00735; EC 2.4.1.135]
b3gat1 (100565010): beta-1,3-glucuronyltransferase 1 [K00735; EC 2.4.1.135]
st6gal2 (100529108): ST6 beta-galactoside alpha-2,6-sialyltransferase 2 [K00779; EC 2.4.3.1]
atp4a (100563553): H+/K+-exchanging ATPase subunit alpha [K01542; EC 7.2.2.19]
atp4b (100560046): H+/K+-exchanging ATPase subunit beta [K01543; EC 7.2.2.19]
atp12a (100563430): non-gastric H+/K+-exchanging ATPase [K01544; EC 7.2.2.19]
glce (100556549): heparosan-N-sulfate-glucuronate 5-epimerase [K01793; EC 5.1.3.17]
ATP8 (6385972): F-type H+-transporting ATPase subunit 8 [K02125]
ATP6 (6385984): F-type H+-transporting ATPase subunit a [K02126]
atp5pb (100556118): F-type H+-transporting ATPase subunit b [K02127]
atp5mc3 (100557515): F-type H+-transporting ATPase subunit c [K02128]
atp5mc2 (100558198): F-type H+-transporting ATPase subunit c [K02128]
atp5mc1 (100562885): F-type H+-transporting ATPase subunit c [K02128]
atp5me (103279445): F-type H+-transporting ATPase subunit e [K02129]
atp5mf (100557201): F-type H+-transporting ATPase subunit f [K02130]
atp5pf (100558205): F-type H+-transporting ATPase subunit 6 [K02131]
atp5f1a (100566465): F-type H+-transporting ATPase subunit alpha [K02132]
atp5f1b (100554732): F-type H+-transporting ATPase subunit beta [K02133; EC 7.1.2.2]
atp5f1d (100568279): F-type H+-transporting ATPase subunit delta [K02134]
atp5f1e (100564090): F-type H+-transporting ATPase subunit epsilon [K02135]
atp5f1c (100565306): F-type H+-transporting ATPase subunit gamma [K02136]
atp5po (100560905): F-type H+-transporting ATPase subunit O [K02137]
atp5pd (100565813): F-type H+-transporting ATPase subunit d [K02138]
atp5mg (100561727): F-type H+-transporting ATPase subunit g [K02140]
atp6v1h (100556458): V-type H+-transporting ATPase subunit H [K02144]
atp6v1a (100554836): V-type H+-transporting ATPase subunit A [K02145; EC 7.1.2.2]
100562722: V-type H+-transporting ATPase subunit A [K02145; EC 7.1.2.2]
atp6v0d2 (100552126): V-type H+-transporting ATPase subunit d [K02146]
atp6v0d1 (100563898): V-type H+-transporting ATPase subunit d [K02146]
atp6v1b2 (100554895): ATPase H+ transporting V1 subunit B2 [K02147]
atp6v1b1 (100561536): V-type proton ATPase subunit B, kidney isoform [K02147]
atp6v1c1 (100552063): V-type H+-transporting ATPase subunit C [K02148]
atp6v1c2 (100567244): V-type H+-transporting ATPase subunit C [K02148]
atp6v1d (100555090): V-type H+-transporting ATPase subunit D [K02149]
atp6v1e1 (100563341): V-type H+-transporting ATPase subunit E [K02150]
atp6v1f (100555703): V-type H+-transporting ATPase subunit F [K02151]
atp6v1g2 (100553432): V-type H+-transporting ATPase subunit G [K02152]
atp6v1g1 (100557056): V-type H+-transporting ATPase subunit G [K02152]
atp6v1g3 (100563475): V-type H+-transporting ATPase subunit G [K02152]
atp6v0e2 (100553963): V-type H+-transporting ATPase subunit e [K02153]
atp6v0e1 (100557545): V-type H+-transporting ATPase subunit e [K02153]
atp6v0a4 (100557621): V-type proton ATPase 116 kDa subunit a [K02154]
atp6v0a2 (100558287): ATPase H+ transporting V0 subunit a2 [K02154]
tcirg1 (100559109): T-cell immune regulator 1, ATPase H+ transporting V0 subunit a3 [K02154]
atp6v0a1 (100565909): ATPase H+ transporting V0 subunit a1 [K02154]
atp6v0c (100557326): V-type H+-transporting ATPase 16kDa proteolipid subunit [K02155]
COX1 (6385977): cytochrome c oxidase subunit 1 [K02256; EC 7.1.1.9]
100566567: cytochrome c oxidase assembly protein subunit 11 [K02258]
COX2 (6385975): cytochrome c oxidase subunit 2 [K02261]
COX3 (6385983): cytochrome c oxidase subunit 3 [K02262]
100553736: cytochrome c oxidase subunit 5a [K02264]
100556334: cytochrome c oxidase subunit 6A1, mitochondrial [K02266]
100560876: cytochrome c oxidase subunit 6c [K02268]
100561418: cytochrome c oxidase subunit 7c [K02272]
gnpda2 (100562951): glucosamine-6-phosphate deaminase 2 [K02564; EC 3.5.99.6]
gnpda1 (100564903): glucosamine-6-phosphate deaminase 1 [K02564; EC 3.5.99.6]
ndst1 (100556554): bifunctional heparan sulfate N-deacetylase/N-sulfotransferase 1 [K02576; EC 3.5.1.-, 2.8.2.8]
ndst2 (100552204): N-deacetylase and N-sulfotransferase 2 [K02577; EC 3.5.1.-, 2.8.2.8]
ndst3 (100568181): bifunctional heparan sulfate N-deacetylase/N-sulfotransferase 3 [K02578; EC 3.5.1.-, 2.8.2.8]
ndst4 (100551610): bifunctional heparan sulfate N-deacetylase/N-sulfotransferase 4 [K02579; EC 3.5.1.-, 2.8.2.8]
slc33a1 (100567707): MFS transporter, PAT family, solute carrier family 33 (acetyl-CoA transportor), member 1 [K03372; EC 2.3.1.-]
atp6v0b (100557360): V-type H+-transporting ATPase 21kDa proteolipid subunit [K03661]
atp6ap1 (100567506): ATPase H+ transporting accessory protein 1 [K03662]
st3gal6 (100557291): ST3 beta-galactoside alpha-2,3-sialyltransferase 6 [K03792; EC 2.4.3.6]
ndufs4 (100558063): NADH dehydrogenase (ubiquinone) Fe-S protein 4 [K03937]
ndufs5 (100555368): NADH dehydrogenase (ubiquinone) Fe-S protein 5 [K03938]
ndufs6 (100563213): NADH dehydrogenase (ubiquinone) Fe-S protein 6 [K03939]
ndufv3 (100556574): NADH dehydrogenase (ubiquinone) flavoprotein 3 [K03944]
ndufa1 (100558312): NADH dehydrogenase (ubiquinone) 1 alpha subcomplex subunit 1 [K03945]
ndufa2 (100558672): NADH dehydrogenase (ubiquinone) 1 alpha subcomplex subunit 2 [K03946]
ndufa3 (103279923): NADH dehydrogenase (ubiquinone) 1 alpha subcomplex subunit 3 [K03947]
coxfa4l2 (100551884): NADH dehydrogenase (ubiquinone) 1 alpha subcomplex subunit 4 [K03948]
ndufa4 (103281795): NADH dehydrogenase (ubiquinone) 1 alpha subcomplex subunit 4 [K03948]
ndufa5 (100564721): NADH dehydrogenase (ubiquinone) 1 alpha subcomplex subunit 5 [K03949]
ndufa6 (100553444): NADH dehydrogenase (ubiquinone) 1 alpha subcomplex subunit 6 [K03950]
ndufa7 (100564898): NADH dehydrogenase (ubiquinone) 1 alpha subcomplex subunit 7 [K03951]
ndufa8 (100559966): NADH dehydrogenase (ubiquinone) 1 alpha subcomplex subunit 8 [K03952]
ndufa9 (100559194): NADH dehydrogenase (ubiquinone) 1 alpha subcomplex subunit 9 [K03953]
103280543: NADH dehydrogenase (ubiquinone) 1 alpha subcomplex subunit 9 [K03953]
ndufa10 (100558382): NADH dehydrogenase (ubiquinone) 1 alpha subcomplex subunit 10 [K03954]
ndufab1 (100558383): NADH dehydrogenase (ubiquinone) 1 alpha/beta subcomplex 1, acyl-carrier protein [K03955]
ndufb1 (100567760): NADH dehydrogenase (ubiquinone) 1 beta subcomplex subunit 1 [K03957]
ndufb2 (100559985): NADH dehydrogenase (ubiquinone) 1 beta subcomplex subunit 2 [K03958]
ndufb3 (100562707): NADH dehydrogenase (ubiquinone) 1 beta subcomplex subunit 3 [K03959]
ndufb4 (100556538): NADH dehydrogenase (ubiquinone) 1 beta subcomplex subunit 4 [K03960]
ndufb5 (100561162): NADH dehydrogenase (ubiquinone) 1 beta subcomplex subunit 5 [K03961]
ndufb6 (100566194): NADH dehydrogenase (ubiquinone) 1 beta subcomplex subunit 6 [K03962]
ndufb7 (100566924): NADH dehydrogenase (ubiquinone) 1 beta subcomplex subunit 7 [K03963]
ndufb8 (100564672): NADH dehydrogenase (ubiquinone) 1 beta subcomplex subunit 8 [K03964]
ndufb9 (100557748): NADH dehydrogenase (ubiquinone) 1 beta subcomplex subunit 9 [K03965]
100563929: NADH dehydrogenase (ubiquinone) 1 beta subcomplex subunit 9 [K03965]
ndufb10 (100560161): NADH dehydrogenase (ubiquinone) 1 beta subcomplex subunit 10 [K03966]
ndufc1 (100552529): NADH dehydrogenase (ubiquinone) 1 subunit C1 [K03967]
ndufc2 (100567411): NADH dehydrogenase (ubiquinone) 1 subunit C2 [K03968]
gpaa1 (100563961): GPI-anchor transamidase subunit GAA1 [K05289]
pigk (103282431): GPI-anchor transamidase subunit K [K05290]
pigs (100568267): GPI-anchor transamidase subunit S [K05291]
pigt (100560337): GPI-anchor transamidase subunit T [K05292]
pigu (100567394): GPI-anchor transamidase subunit U [K05293]
100559887: cytochrome c [K08738]
100560655: cytochrome c [K08738]
b4galnt3 (100552264): beta-1,4-N-acetyl-galactosaminyltransferase 3 [K09656; EC 2.4.1.244]
b4galnt4 (100568220): beta-1,4-N-acetyl-galactosaminyltransferase 4 [K09656; EC 2.4.1.244]
chst8 (100565854): carbohydrate sulfotransferase 8 [K09672; EC 2.8.2.-]
chst9 (100560446): carbohydrate sulfotransferase 9 [K09673; EC 2.8.2.-]
100566596: carbohydrate sulfotransferase 9-like [K09673; EC 2.8.2.-]
103277827: carbohydrate sulfotransferase 8 [K09673; EC 2.8.2.-]
chst10 (100553799): carbohydrate sulfotransferase 10 [K09674; EC 2.8.2.-]
b3gat2 (100567640): beta-1,3-glucuronyltransferase 2 [K10157; EC 2.4.1.135]
fads1 (100551618): fatty acid desaturase 1 [K10224; EC 1.14.19.44]
100555351: fatty acid desaturase 1 [K10224; EC 1.14.19.44]
100555547: fatty acid desaturase 1 [K10224; EC 1.14.19.44]
100555740: fatty acid desaturase 1 [K10224; EC 1.14.19.44]
100555937: fatty acid desaturase 1 [K10224; EC 1.14.19.44]
ndufb11 (100563849): NADH dehydrogenase (ubiquinone) 1 beta subcomplex subunit 11 [K11351]
ndufa12 (100560060): NADH dehydrogenase (ubiquinone) 1 alpha subcomplex subunit 12 [K11352]
100556411: dihydrolipoamide dehydrogenase-binding protein of pyruvate dehydrogenase complex [K13997]
pfkfb1 (100563845): 6-phosphofructo-2-kinase/fructose-2,6-biphosphatase 1 [K19028; EC 2.7.1.105, 3.1.3.46]
pfkfb2 (100563872): 6-phosphofructo-2-kinase/fructose-2,6-biphosphatase 2 [K19029; EC 2.7.1.105, 3.1.3.46]
pfkfb4 (100560960): 6-phosphofructo-2-kinase/fructose-2,6-biphosphatase 4 [K19030; EC 2.7.1.105, 3.1.3.46]

Modules complete in this genome
C21-Steroid hormone biosynthesis, progesterone => cortisol/cortisone (M00109)
GABA (gamma-Aminobutyrate) shunt (M00027)
Thyroid hormone biosynthesis, tyrosine => triiodothyronine/thyroxine (M00043)
C10-C20 isoprenoid biosynthesis, non-plant eukaryotes (M00367)
Methionine degradation (M00035)
Pyrimidine degradation, uracil => beta-alanine, thymine => 3-aminoisobutanoate (M00046)
De novo purine biosynthesis, PRPP + glutamine => IMP (M00048)
Adenine ribonucleotide biosynthesis, IMP => ADP,ATP (M00049)
Guanine ribonucleotide biosynthesis, IMP => GDP,GTP (M00050)
Pyrimidine ribonucleotide biosynthesis, UMP => UDP/UTP,CDP/CTP (M00052)
Inositol phosphate metabolism, PI=> PIP2 => Ins(1,4,5)P3 => Ins(1,3,4,5)P4 (M00130)
Inositol phosphate metabolism, Ins(1,3,4,5)P4 => Ins(1,3,4)P3 => myo-inositol (M00131)
Inositol phosphate metabolism, Ins(1,3,4)P3 => phytate (M00132)
Polyamine biosynthesis, arginine => ornithine => putrescine (M00134)
Lysine degradation, lysine => saccharopine => acetoacetyl-CoA (M00032)
Deoxyribonucleotide biosynthesis, ADP/GDP/CDP/UDP => dATP/dGTP/dCTP/dUTP (M00053)
Methionine salvage pathway (M00034)
Leucine degradation, leucine => acetoacetate + acetyl-CoA (M00036)
beta-Oxidation, acyl-CoA synthesis (M00086)
GABA biosynthesis, eukaryotes, putrescine => GABA (M00135)
Lactosylceramide biosynthesis (M00066)
C1-unit interconversion, eukaryotes (M00141)
NADH:ubiquinone oxidoreductase, mitochondria (M00142)
N-glycan precursor biosynthesis (M00055)
Glycosaminoglycan biosynthesis, chondroitin sulfate backbone (M00058)
Glycosaminoglycan biosynthesis, heparan sulfate backbone (M00059)
Cysteine biosynthesis, homocysteine + serine => cysteine (M00338)
Melatonin biosynthesis, animals, tryptophan => serotonin => melatonin (M00037)
Tryptophan metabolism, tryptophan => kynurenine => 2-aminomuconate (M00038)
Catecholamine biosynthesis, tyrosine => dopamine => noradrenaline => adrenaline (M00042)
Tyrosine degradation, tyrosine => homogentisate (M00044)
Histidine degradation, histidine => N-formiminoglutamate => glutamate (M00045)
Creatine pathway (M00047)
NADH dehydrogenase (ubiquinone) Fe-S protein/flavoprotein complex, mitochondria (M00143)
NADH dehydrogenase (ubiquinone) 1 beta subcomplex (M00147)
Citrate cycle, first carbon oxidation, oxaloacetate => 2-oxoglutarate (M00010)
Glycolysis, core module involving three-carbon compounds (M00002)
Gluconeogenesis, oxaloacetate => fructose-6P (M00003)
PRPP biosynthesis, ribose-5P => PRPP (M00005)
Glycolysis (Embden-Meyerhof pathway), glucose => pyruvate (M00001)
Glutathione biosynthesis, glutamate => glutathione (M00118)
Fatty acid elongation in endoplasmic reticulum (M00415)
Pentose phosphate pathway, non-oxidative phase, fructose-6P => ribose-5P (M00007)
Cholecalciferol biosynthesis (M00103)
Glucuronate pathway (uronate pathway) (M00014)
Proline biosynthesis, glutamate => proline (M00015)
Acylglycerol degradation (M00098)
Sphingosine biosynthesis (M00099)
Sphingosine degradation (M00100)
Cholesterol biosynthesis, FPP => cholesterol (M00101)
Propanoyl-CoA metabolism, propanoyl-CoA => succinyl-CoA (M00741)
Cytochrome bc1 complex respiratory unit (M00151)
UDP-Glc biosynthesis, Glc => UDP-Glc (M00549)
Betaine biosynthesis, choline => betaine (M00555)
Glycine cleavage system (M00621)
Galactose degradation, Leloir pathway, galactose => alpha-D-glucose-1P (M00632)
UDP-Gal biosynthesis, Gal => UDP-Gal (M00554)
Sulfoglycolipids biosynthesis, ceramide/1-alkyl-2-acylglycerol => sulfatide/seminolipid (M00067)
Glycosphingolipid biosynthesis, globo-series, LacCer => Gb4Cer (M00068)
Glycosphingolipid biosynthesis, ganglio series, LacCer => GT3 (M00069)
Glycosphingolipid biosynthesis, lacto-series, LacCer => Lc4Cer (M00070)
Glycosphingolipid biosynthesis, neolacto-series, LacCer => nLc4Cer (M00071)
N-glycosylation by oligosaccharyltransferase (M00072)
N-glycan precursor trimming (M00073)
F-type ATPase, eukaryotes (M00158)
V-type ATPase, eukaryotes (M00160)
Keratan sulfate degradation (M00079)
Fatty acid biosynthesis, initiation (M00082)
Fatty acid biosynthesis, elongation (M00083)
Pyruvate oxidation, pyruvate => acetyl-CoA (M00307)
Fatty acid elongation in mitochondria (M00085)
beta-Oxidation (M00087)
Triacylglycerol biosynthesis (M00089)
Phosphatidylcholine (PC) biosynthesis, choline => PC (M00090)
Phosphatidylcholine (PC) biosynthesis, PE => PC (M00091)
Phosphatidylethanolamine (PE) biosynthesis, ethanolamine => PE (M00092)
Ceramide biosynthesis (M00094)
beta-Oxidation, peroxisome, VLCFA (M00861)
Heme biosynthesis, animals and fungi, glycine => heme (M00868)
Tetrahydrobiopterin biosynthesis, GTP => BH4 (M00842)
Glycogen degradation, glycogen => glucose-6P (M00855)
Glycogen biosynthesis, glucose-1P => glycogen/starch (M00854)
Lipoic acid biosynthesis, eukaryotes, octanoyl-ACP => dihydrolipoyl-H (M00882)
Lipoic acid biosynthesis, animals and bacteria, octanoyl-ACP => dihydrolipoyl-H => dihydrolipoyl-E2 (M00883)
UDP-GlcNAc biosynthesis, eukaryotes, Fru-6P => UDP-GlcNAc (M00892)
O-glycan biosynthesis, mannose type (core M3) (M00872)
beta-Oxidation, peroxisome, tri/dihydroxycholestanoyl-CoA => choloyl/chenodeoxycholoyl-CoA (M00862)
Pyrimidine deoxyribonucleotide biosynthesis, UDP => dTTP (M00938)
Proline metabolism (M00972)
Guanine ribonucleotide degradation, GMP => Urate (M00959)
CMP-Neu5Ac/Neu5Gc biosynthesis, animals, UDP-GlcNAc => CMP-Neu5Ac => CMP-Neu5Gc (M00955)
Betaine metabolism, animals, betaine => glycine (M00974)
Adenine ribonucleotide degradation, AMP => Urate (M00958)
NAD biosynthesis, tryptophan => quinolinate => NAD (M00912)
GDP-L-Fuc biosynthesis, GDP-Man => GDP-L-Fuc (M01016)
C19-Steroid hormone biosynthesis (androgen backdoor pathway), pregnenolone => androsterone => dihydrotestosterone (M00977)
UDP-GlcNAc biosynthesis, GlcNAc => UDP-GlcNAc (M01003)
GDP-Man biosynthesis, Man => GDP-Man (M01015)
GDP-L-Fuc biosynthesis, L-Fuc => GDP-L-Fuc (M01001)
GDP-Man biosynthesis, Fru-6P => GDP-Man (M01000)
C19-Steroid hormone biosynthesis, pregnenolone => testosterone => dihydrotestosterone (M00976)

Related pathways
Glycolysis / Gluconeogenesis; Citrate cycle (TCA cycle); Pentose phosphate pathway; Pentose and glucuronate interconversions; Fructose and mannose metabolism; Galactose metabolism; Ascorbate and aldarate metabolism; Fatty acid biosynthesis; Fatty acid elongation; Fatty acid degradation; Steroid biosynthesis; Primary bile acid biosynthesis; Ubiquinone and other terpenoid-quinone biosynthesis; Steroid hormone biosynthesis; Oxidative phosphorylation; Arginine biosynthesis; Purine metabolism; Caffeine metabolism; Pyrimidine metabolism; Alanine, aspartate and glutamate metabolism; Glycine, serine and threonine metabolism; Cysteine and methionine metabolism; Valine, leucine and isoleucine degradation; Valine, leucine and isoleucine biosynthesis; Lysine degradation; Arginine and proline metabolism; Histidine metabolism; Tyrosine metabolism; Phenylalanine metabolism; Tryptophan metabolism; Phenylalanine, tyrosine and tryptophan biosynthesis; beta-Alanine metabolism; Taurine and hypotaurine metabolism; Phosphonate and phosphinate metabolism; Selenocompound metabolism; D-Amino acid metabolism; Glutathione metabolism; Starch and sucrose metabolism; N-Glycan biosynthesis; Other glycan degradation; Mucin type O-glycan biosynthesis; Various types of N-glycan biosynthesis; Other types of O-glycan biosynthesis; Mannose type O-glycan biosynthesis; Amino sugar and nucleotide sugar metabolism; Neomycin, kanamycin and gentamicin biosynthesis; Glycosaminoglycan degradation; Glycosaminoglycan biosynthesis - chondroitin sulfate / dermatan sulfate; Glycosaminoglycan biosynthesis - keratan sulfate; Glycosaminoglycan biosynthesis - heparan sulfate / heparin; Glycerolipid metabolism; Inositol phosphate metabolism; Glycosylphosphatidylinositol (GPI)-anchor biosynthesis; Glycerophospholipid metabolism; Ether lipid metabolism; Arachidonic acid metabolism; Linoleic acid metabolism; alpha-Linolenic acid metabolism; Sphingolipid metabolism; Glycosphingolipid biosynthesis - lacto and neolacto series; Glycosphingolipid biosynthesis - globo and isoglobo series; Glycosphingolipid biosynthesis - ganglio series; Pyruvate metabolism; Glyoxylate and dicarboxylate metabolism; Propanoate metabolism; Butanoate metabolism; One carbon pool by folate; Thiamine metabolism; Riboflavin metabolism; Vitamin B6 metabolism; Nicotinate and nicotinamide metabolism; Pantothenate and CoA biosynthesis; Biotin metabolism; Lipoic acid metabolism; Folate biosynthesis; Retinol metabolism; Porphyrin metabolism; Terpenoid backbone biosynthesis; Nitrogen metabolism; Sulfur metabolism; Metabolism of xenobiotics by cytochrome P450; Drug metabolism - cytochrome P450; Drug metabolism - other enzymes; Biosynthesis of unsaturated fatty acids
